A KEGG organism pathway
Organism: Saccharolobus solfataricus SARC-C (Prokaryotes > Archaea > Thermoproteota > Saccharolobus)
Projected from a reference pathway through KEGG orthologs, so not all of it need apply to this organism.

Reactions
- Sulfate => Adenylyl sulfate. ATP + Sulfate <=> Diphosphate + Adenylyl sulfate (R00529, EC 2.7.7.4). Catalysed by sulfate adenylyltransferase: sat (SULC_0700).
- 3'-Phosphoadenylyl sulfate => Sulfite. Thioredoxin + 3'-Phosphoadenylyl sulfate <=> Thioredoxin disulfide + Sulfite + Adenosine 3',5'-bisphosphate (R02021, EC 1.8.4.8). Catalysed by phosphoadenosine phosphosulfate reductase: SULC_0699.
- Sulfur => Hydrogen sulfide. Sulfur + Reduced acceptor <=> Hydrogen sulfide + Acceptor (R03533). Catalysed by sulfur reductase FeS subunit: SULC_2429.
- Links Hydrogen sulfide and Sulfur. Hydrogen sulfide + NAD+ <=> Sulfur + NADH + H+ (R10419, EC 1.8.1.18). Catalysed by CoA-dependent NAD(P)H sulfur oxidoreductase: cdr (SULC_0096).
- Links Hydrogen sulfide and Sulfur. Hydrogen sulfide + NADP+ <=> Sulfur + NADPH + H+ (R10438, EC 1.8.1.18). Catalysed by CoA-dependent NAD(P)H sulfur oxidoreductase: cdr.

Other genes on the map
- SULC_2572: quinol oxidase [K16936; EC 1.8.5.2]
- SULC_2696: Aa3-type terminal oxidase [K16936; EC 1.8.5.2]
- SULC_0873: DoxX family membrane protein [K16937; EC 1.8.5.2]
- SULC_2573: DoxX family membrane protein [K16937; EC 1.8.5.2]
- SULC_2695: TQO small subunit DoxD [K16937; EC 1.8.5.2]

The pathway described above: Sulfur cycle - Saccharolobus solfataricus SARC-C
KEGG pathway ssof01320
Class: Pathway map

Sulfur is one of the six most common chemical elements CHNOPS that constitute living organisms. This map shows a biogeochemical cycle of sulfur compounds and how different microorganisms are responsible for chemical transformations under different environments including atmospheric, hydrospheric and lithospheric environments. Details of chemical reactions and responsible enzymes are shown in map00920 for Sulfur metabolism. Here chemical transformations are represented by KEGG modules, including sulfur reduction from elemental sulfur to hydrogen sulfide by sulfur-reducing bacteria and archaea, sulfide oxidation from hydrogen sulfide to elemental sulfur by sulfur-oxidizing phototrophs, sulfur oxidataion from thiosulfate to sulfate by sulfur-oxidizing chemotrophs, dissimilatory sulfate reduction by sulfate-reducing bacteria and archaea, and assimilatory sulfate reduction by both prokaryotes and eukaryotes excluding animals.

Modules complete in this genome
- Sulfur reduction, sulfur => sulfide (M00986)
